One subsystem of AGORA2 Ureaplasma parvum serovar 3 str ATCC 27815, a genome-scale metabolic model of Ureaplasma parvum serovar 3 str ATCC 27815, version 2.01: 5 reactions.

- 2-Octaprenyl-6-methoxyphenol + 2 ATP + 3 Water + Nicotinamide adenine dinucleotide -> 2-Octaprenyl-6-methoxy-1,4-benzoquinol + 2 ADP + 3 proton + Nicotinamide adenine dinucleotide - reduced + 2 hydrogenphosphate in the cytosol. 2-octaprenyl-6-methoxyphenol hydroxylase (anaerobic) (EC 1.14.13.-), no gene assigned.
- 2-Octaprenyl-6-methoxy-1,4-benzoquinol + S-Adenosyl-L-methionine -> 2-Octaprenyl-3-methyl-6-methoxy- 1,4-benzoquinol + S-Adenosyl-L-homocysteine + proton in the cytosol. 2-Octaprenyl-6-methoxy-benzoquinol methylase (EC 2.1.1.201), no gene assigned.
- 2-Octaprenyl-3-methyl-6-methoxy- 1,4-benzoquinol + 2 ATP + 3 Water + Nicotinamide adenine dinucleotide -> 2-Octaprenyl-3-methyl-5-hydroxy-6-methoxy-1,4-benzoquinol + 2 ADP + 3 proton + Nicotinamide adenine dinucleotide - reduced + 2 hydrogenphosphate in the cytosol. 2-Octaprenyl-3-methyl-6-methoxy-1,4-benzoquinol hydroxylase (anaerobic) (EC 1.14.13.-), no gene assigned.
- 2-Octaprenyl-3-methyl-5-hydroxy-6-methoxy-1,4-benzoquinol + S-Adenosyl-L-methionine -> S-Adenosyl-L-homocysteine + proton + Ubiquinol-8 in the cytosol. 3-Dimethylubiquinonol 3-methyltransferase (EC 2.1.1.64), no gene assigned.
- 2-Octaprenylphenol + 2 ATP + 3 Water + Nicotinamide adenine dinucleotide -> 2-Octaprenyl-6-hydroxyphenol + 2 ADP + 3 proton + Nicotinamide adenine dinucleotide - reduced + 2 hydrogenphosphate in the cytosol. 2-Octaprenylphenol hydroxylase (anaerobic), no gene assigned.

Subsystem: Ubiquinone and other terpenoid-quinone biosynthesis